Naphthalene degradation in Acinetobacter baumannii AB TG2026
Subsystem of AGORA2 Acinetobacter baumannii AB TG2026, a genome-scale metabolic model of Acinetobacter baumannii AB TG2026, version 2.01. It holds 4 reactions and 2 genes.

1. salicylate,NADH:oxygen oxidoreductase, EC 1.14.13.1
   4-Hydroxymethylsalicylate + 2 H+ + NADH + O2 => 4-Hydroxymethylcatechol + CO2 + H2O + NAD+  (cytosol)
   Genes: B774_RS0121865

2. salicylate,NADH:oxygen oxidoreductase, EC 1.14.13.1
   2 H+ + m-Cresotic acid + NADH + O2 => 4-Methylcatechol + CO2 + H2O + NAD+  (cytosol)
   Genes: B774_RS0121865

3. Acetyl-CoA:acetoacetyl-CoA transferase, alpha subunit (EC 2.8.3.8), EC 2.8.3.-
   Naphthyl-2-methyl-succinic acid + Succinyl-CoA <=> Naphthyl-2-methyl-succinyl-CoA + Succinate  (cytosol)
   Genes: unknown gene and B774_RS0111925

4. salicylate,NADH:oxygen oxidoreductase, EC 1.14.13.1
   3-Methylsalicylate + 2 H+ + NADH + O2 => 3-Methylcatechol + CO2 + H2O + NAD+  (cytosol)
   Genes: B774_RS0121865